One subsystem of ArabidopsisCoreModel (pwendering/ArabidopsisCoreModel), a genome-scale metabolic model of Arabidopsis thaliana: 5 reactions and 15 genes.

1. G6P dehydrogenase, EC 1.1.1.49
   NADP+ + D-Glucose 6-phosphate -> H+ + NADPH + Glucono-delta-lactone-6-phosphate  (chloroplast)
   Genes: G6PD2 or G6PD3 or G6PD5 or G6PD1 or G6PD4

2. 6-Phosphogluconolactonase, EC 3.1.1.31
   H2O + Glucono-delta-lactone-6-phosphate -> H+ + 6-Phospho-D-gluconate  (chloroplast)
   Genes: PGL1 or PGL2 or PGL5 or PGL4 or EMB2024

3. 6PG dehydrogenase, EC 1.1.1.44
   NAD+ + 6-Phospho-D-gluconate <-> CO2 + Ribulose 5-phosphate + NADH  (chloroplast)
   Genes: AT3G02360 or AT1G64190 or AT5G41670

4. 6PG dehydrogenase, EC 1.1.1.44
   NADP+ + 6-Phospho-D-gluconate <-> NADPH + CO2 + Ribulose 5-phosphate  (chloroplast)
   Genes: AT3G02360 or AT1G64190 or AT5G41670

5. Transaldolase, EC 2.2.1.2
   D-Glyceraldehyde 3-phosphate + Sedoheptulose 7-phosphate <-> D-Fructose 6-phosphate + Erythrose 4-phosphate  (chloroplast)
   Genes: TRA2 or AT1G12230

Genes: G6PD2, G6PD3, G6PD5, G6PD1, G6PD4, PGL1, PGL2, PGL5, PGL4, EMB2024, AT3G02360, AT1G64190, AT5G41670, TRA2, AT1G12230

Subsystem: pentose phosphate pathway